One subsystem of 36839.0 (lanl/friendlyNets), a genome-scale metabolic model of Clostridium felsineum: 53 reactions and 33 genes.
The model file names no subsystems; reactions are grouped by the subsystem or pathway that their identifiers have in BiGG, VMH, KEGG or MetaCyc, so a group may be only a fragment of its pathway.

reaction | equation | compartment | EC | gene rule | PMID
ATP:CMP phosphotransferase | CMP + ATP + H+ <=> CDP + ADP | cytosol | 2.7.4.14, 2.7.4.25 | WP_077853184.1 | -
2'-Deoxycytidine diphosphate:oxidized-thioredoxin 2'-oxidoreductase | CDP + trdrd => H2O + dCDP + trdox | cytosol | 1.17.4.1 | WP_077852968.1 or WP_077852967.1 | -
ATP:dCMP phosphotransferase | dCMP + ATP + H+ <=> dCDP + ADP | cytosol | 2.7.4.14, 2.7.4.25 | WP_077853184.1 | -
dCTP:cytidine 5'-phosphotransferase | dCTP + Cytidine <=> CMP + H+ + dCDP | cytosol | 2.7.1.48 | WP_077835129.1 | -
dCTP:uridine 5'-phosphotransferase | Uridine + dCTP <=> H+ + UMP + dCDP | cytosol | 2.7.1.48 | WP_077835129.1 | -
dATP:uridine 5'-phosphotransferase | dATP + Uridine <=> dADP + H+ + UMP | cytosol | 2.7.1.48 | WP_077835129.1 | -
Uridine 5'-monophosphate phosphohydrolase | H2O + UMP => Phosphate + Uridine | cytosol | 3.1.3.5 | WP_077852725.1 or WP_242951843.1 | -
dTTP:uridine 5'-phosphotransferase | Uridine + TTP => H+ + UMP + dTDP | cytosol | 2.7.1.48 | WP_077835129.1 | -
dGTP:uridine 5'-phosphotransferase | dGTP + Uridine <=> H+ + UMP + dGDP | cytosol | 2.7.1.48 | WP_077835129.1 | -
ATP:UMP phosphotransferase | ATP + H+ + UMP <=> ADP + UDP | cytosol | 2.7.4.14, 2.7.4.22, 2.7.4.4 | WP_077833336.1 | -
dUTP:uridine 5'-phosphotransferase | Uridine + dUTP <=> H+ + UMP + dUDP | cytosol | 2.7.1.48 | WP_077835129.1 | -
dUTP:cytidine 5'-phosphotransferase | dUTP + Cytidine <=> dUDP + CMP + H+ | cytosol | 2.7.1.48 | WP_077835129.1 | -
dGTP:cytidine 5'-phosphotransferase | dGTP + Cytidine <=> CMP + H+ + dGDP | cytosol | 2.7.1.48 | WP_077835129.1 | -
ATP:dTDP phosphotransferase | ATP + dTDP => ADP + TTP | cytosol | 2.7.4.6 | - | -
dTTP:cytidine 5'-phosphotransferase | TTP + Cytidine => CMP + H+ + dTDP | cytosol | 2.7.1.48 | WP_077835129.1 | -
UTP:uridine 5'-phosphotransferase | UTP + Uridine => UDP + H+ + UMP | cytosol | 2.7.1.48 | WP_077835129.1 | -
Uridine:phosphate alpha-D-ribosyltransferase | Phosphate + Uridine <=> Uracil + Ribose 1-phosphate | cytosol | 2.4.2.2, 2.4.2.3 | WP_077851481.1 | -
UMP:diphosphate phospho-alpha-D-ribosyltransferase | Uracil + PRPP => PPi + H+ + UMP | cytosol | 2.4.2.9 | WP_077832736.1 and WP_077834491.1 | -
deoxyuridine:orthophosphate 2-deoxy-D-ribosyltransferase | Phosphate + Deoxyuridine <=> Uracil + deoxyribose-1-phosphate | cytosol | 2.4.2.1, 2.4.2.23, 2.4.2.3 | WP_077853316.1 or WP_077851481.1 | -
thymidine:phosphate deoxy-alpha-D-ribosyltransferase | Thymidine + Phosphate <=> Thymine + deoxyribose-1-phosphate | cytosol | 2.4.2.2, 2.4.2.4 | WP_077851481.1 | -
Cytidine:orthophosphate alpha-D-ribosyltransferase | Phosphate + Cytidine <=> Cytosine + Ribose 1-phosphate | cytosol | 2.4.2.2 | WP_077851481.1 | -
dATP:cytidine 5'-phosphotransferase | dATP + Cytidine <=> CMP + H+ + dADP | cytosol | 2.7.1.48 | WP_077835129.1 | -
NADPH:oxidized-thioredoxin oxidoreductase | NADPH + H+ + trdox <=> NADP + trdrd | cytosol | 1.6.4.5, 1.8.1.9 | WP_077852088.1 or WP_077833000.1 or WP_077851995.1 | -
2'-Deoxyuridine 5'-triphosphate:oxydized-thioredoxin 2'-oxidoreductase | trdrd + CTP => trdox + H2O + dCTP | cytosol | 1.17.4.2 | WP_077852830.1 | -
dCTP aminohydrolase | H2O + H+ + dCTP => NH3 + dUTP | cytosol | 3.5.4.13 | WP_077853028.1 | -
dUTP nucleotidohydrolase | H2O + dUTP => PPi + 2 H+ + dUMP | cytosol | 3.6.1.19, 3.6.1.23 | WP_077832058.1 | -
2'-Deoxyuridine 5'-monophosphate phosphohydrolase | H2O + dUMP => Phosphate + Deoxyuridine | cytosol | 3.1.3.5 | WP_077852725.1 or WP_242951843.1 | -
ATP:deoxyuridine 5'-phosphotransferase | Deoxyuridine + ATP => ADP + H+ + dUMP | cytosol | 2.7.1.21 | WP_077834483.1 | -
5,10-Methylenetetrahydrofolate:dUMP C-methyltransferase | 5-10-Methylenetetrahydrofolate + dUMP => dTMP + Dihydrofolate | cytosol | 2.1.1.45 | WP_077851564.1 | -
Thymidylate 5'-phosphohydrolase | dTMP + H2O => Phosphate + Thymidine | cytosol | 3.1.3.35, 3.1.3.5 | WP_077852725.1 or WP_242951843.1 | -
ATP:thymidine 5'-phosphotransferase | ATP + Thymidine => ADP + H+ + dTMP | cytosol | 2.7.1.21 | WP_077834483.1 | -
ATP:dTMP phosphotransferase | ATP + H+ + dTMP => ADP + dTDP | cytosol | 2.7.4.12, 2.7.4.13, 2.7.4.9 | - | -
2'-Deoxyuridine 5'-triphosphate:oxydized-thioredoxin 2'-oxidoreductase | UTP + trdrd => H2O + dUTP + trdox | cytosol | 1.17.4.2 | WP_077852830.1 | -
2'-Deoxyuridine 5'-diphosphate:oxidized-thioredoxin 2'-oxidoreductase | UDP + trdrd => H2O + dUDP + trdox | cytosol | 1.17.4.1 | WP_077852968.1 or WP_077852967.1 | -
ATP:CDP phosphotransferase | ATP + CDP => ADP + CTP | cytosol | 2.7.4.6 | - | -
CTP aminohydrolase | H2O + CTP + H+ => NH3 + UTP | cytosol | 3.5.4.13 | WP_077853028.1 | -
Uridine triphosphate pyrophosphohydrolase | H2O + UTP => PPi + 2 H+ + UMP | cytosol | 3.6.1.19, 3.6.1.8 | WP_077851178.1 | -
UTP:L-glutamine amido-ligase (ADP-forming) | H2O + ATP + L-Glutamine + UTP => ADP + Phosphate + L-Glutamate + CTP + 2 H+ | cytosol | 6.3.4.2 | WP_077834479.1 | -
CTP diphosphohydrolase (diphosphate-forming) | H2O + CTP => PPi + CMP + 2 H+ | cytosol | 3.6.1.-, 3.6.1.65, 3.6.1.8 | WP_077851178.1 | -
UTP:ammonia ligase(ADP-forming) | ATP + NH3 + UTP => ADP + Phosphate + CTP + 2 H+ | cytosol | 6.3.4.2 | WP_077834479.1 | -
2'-Deoxycytidine 5'-monophosphate phosphohydrolase | H2O + dCMP => Deoxycytidine + Phosphate | cytosol | 3.1.3.-, 3.1.3.5 | WP_077852725.1 or WP_242951843.1 | -
Deoxycytidine aminohydrolase | H2O + H+ + Deoxycytidine => NH3 + Deoxyuridine | cytosol | 3.5.4.14, 3.5.4.5 | WP_265883563.1 | -
dCMP aminohydrolase | H2O + H+ + dCMP => dUMP + NH3 | cytosol | 3.5.4.12 | WP_077834494.1 | -
(S)-Dihydroorotate amidohydrolase | S-Dihydroorotate + H2O <=> N-Carbamoyl-L-aspartate + H+ | cytosol | 3.5.2.3 | WP_077852809.1 | -
Cytidine-5'-monophosphate phosphohydrolase | H2O + CMP => Phosphate + Cytidine | cytosol | 3.1.3.5, 3.1.3.91 | WP_077852725.1 or WP_242951843.1 | -
Cytidine aminohydrolase | H2O + H+ + Cytidine => NH3 + Uridine | cytosol | 3.5.4.5 | WP_265883563.1 | -
P1,P4-bis(5'-uridyl)-tetraphosphate uridylohydrolase | UppppU + H2O => UTP + H+ + UMP | cytosol | 3.6.1.17 | WP_077833425.1 | -
hydrogen-carbonate:L-glutamine amido-ligase (ADP-forming, carbamate-phosphorylating) | H2O + 2 ATP + L-Glutamine + H2CO3 => 2 ADP + Phosphate + L-Glutamate + 2 H+ + Carbamoylphosphate | cytosol | 6.3.5.5 | WP_077851855.1 and WP_077833195.1 | -
Carbamoyl-phosphate:L-aspartate carbamoyltransferase | L-Aspartate + Carbamoylphosphate => Phosphate + H+ + N-Carbamoyl-L-aspartate | cytosol | 2.1.3.2 | WP_077833183.1 or WP_077833184.1 | -
(S)-dihydroorotate:NAD+ oxidoreductase | NAD + S-Dihydroorotate <=> NADH + H+ + Orotate | cytosol | 1.3.1.14, 1.3.3.2 | WP_077833186.1 or WP_077851858.1 | -
Orotidine-5'-phosphate:diphosphate phospho-alpha-D-ribosyl-transferase | Orotate + PRPP => PPi + H+ + Orotidylic acid | cytosol | 2.4.2.10 | WP_077853030.1 | -
orotidine-5'-phosphate carboxy-lyase (UMP-forming) | Orotidylic acid + H+ => CO2 + UMP | cytosol | 4.1.1.23 | WP_077833185.1 | -
ATP:UDP phosphotransferase | ATP + UDP => ADP + UTP | cytosol | 2.7.4.6 | - | -

Subsystem: Pyrimidine metabolism